Xylella fastidiosa 9a5c SEED model (ModelSEED/ProjectNotebooks): Biotin biosynthesis
Organism: Xylella fastidiosa 9a5c
4 reactions and 4 genes.

reaction | equation | compartment | EC | gene rule | PMID
rxn02297: 6-Carboxyhexanoyl-CoA:L-alanine C-carboxyhexanoyltransferase | L-Alanine + H+ + Pimeloyl-CoA => CoA + CO2 + 8-Amino-7-oxononanoate | cytosol | 2.3.1.47 | peg.1353 | -
rxn02312: S-Adenosyl-L-methionine:8-amino-7-oxononanoate aminotransferase | S-Adenosyl-L-methionine + 8-Amino-7-oxononanoate <=> 7-8-Diaminononanoate + S-Adenosyl-4-methylthio-2-oxobutanoate | cytosol | 2.6.1.62 | peg.189 | -
rxn02277: 7,8-Diaminononanoate:carbon-dioxide cyclo-ligase | ATP + CO2 + 7-8-Diaminononanoate => ADP + Phosphate + 3 H+ + Dethiobiotin | cytosol | 6.3.3.3 | peg.2462 | -
rxn00792: Biotin:CoA ligase (AMP-forming) | PPi + Biotinyl-5-AMP => ATP + H+ + BIOT | cytosol | 6.2.1.11 | peg.1791 | -

Genes: peg.2462, peg.189, peg.1353, peg.1791